# Streptomycin biosynthesis - Yersinia pestis 91001 (biovar Microtus)
KEGG pathway ypm00521
Organism: Yersinia pestis 91001 (biovar Microtus) (Prokaryotes > Bacteria > Enterobacteria > Yersinia)
Genes are placed on KEGG's reference pathway by orthology. The organism may not use every step.
Class: Metabolism > Biosynthesis of other secondary metabolites

Streptomycin is an aminocyclitol-aminoglycoside antibiotic produced by Streptomyces griseus. Streptomycin consists of aminocyclitol (streptidine), 6-deoxyhexose (streptose), and N-methyl-L-glucosamine moieties, which are formed by independent biosynthetic pathways. All of the moieties are derived from D-glucose. The streptidine moiety is synthesized via myo-inositol, which is then oxidized at C-1 and transaminated to give scyllo-inosamine. After phosphorylation, the compound is transamidinated by arginine. The same procedure is repeated at the C-3 position. The streptose moiety is made from D-glucose via a dTDP-glucose pathway. The exact biosynthetic route for the N-methyl-L-glucosamine moiety is unknown, though the biosynthetic gene cluster have been proposed.

dTDP-L-Rha biosynthesis, Glc-1P => dTDP-L-Rha (module M00793, partly present)
1) D-Glucose 1-phosphate => dTDP-glucose. dTTP + D-Glucose 1-phosphate <=> Diphosphate + dTDP-glucose (R02328, EC 2.7.7.24). Catalysed by glucose-1-phosphate thymidylyltransferase: rffH (YP_3184).
2) dTDP-glucose => dTDP-4-oxo-6-deoxy-D-glucose. dTDP-glucose <=> dTDP-4-oxo-6-deoxy-D-glucose + H2O (R06513, EC 4.2.1.46). Catalysed by dTDP-glucose 4,6-dehydratase: rffG (YP_3183).
3) dTDP-4-oxo-6-deoxy-D-glucose => dTDP-4-dehydro-beta-L-rhamnose. Reaction R06514. No gene is listed for this step.
4) dTDP-4-dehydro-beta-L-rhamnose => dTDP-L-rhamnose. Reaction R02777. No gene is listed for this step.

Further reactions
  D-Glucose 1-phosphate <=> D-Glucose 6-phosphate (R08639, EC 5.4.2.2). Catalysed by phosphoglucomutase: pgm (YP_2488).
  1D-myo-Inositol 3-phosphate => myo-Inositol. 1D-myo-Inositol 3-phosphate + H2O <=> myo-Inositol + Orthophosphate (R01187, EC 3.1.3.25). Catalysed by myo-inositol-1(or 4)-monophosphatase: suhB (YP_2555).
  D-Glucose => D-Glucose 6-phosphate. ATP + D-Glucose <=> ADP + D-Glucose 6-phosphate (R00299, EC 2.7.1.2). Catalysed by glucokinase: glk (YP_2602).

Compounds on the reference map, across all species
D-Glucose; D-Glucose 6-phosphate; D-Glucose 1-phosphate; myo-Inositol; Streptomycin; dTDP-4-dehydro-beta-L-rhamnose; 2,4,6/3,5-Pentahydroxycyclohexanone; dTDP-glucose; Streptidine 6-phosphate; Streptomycin 6-phosphate; 1-Amino-1-deoxy-scyllo-inositol; Dihydrostreptomycin 6-phosphate; 1-Amino-1-deoxy-scyllo-inositol 4-phosphate; 1-Guanidino-1-deoxy-scyllo-inositol 4-phosphate; 1D-1-Guanidino-3-amino-1,3-dideoxy-scyllo-inositol; dTDP-L-rhamnose; dTDP-L-dihydrostreptose; 1D-myo-Inositol 3-phosphate; 1-Guanidino-1-deoxy-scyllo-inositol; 1D-1-Guanidino-1-deoxy-3-dehydro-scyllo-inositol; O-(1->4)-alpha-L-Dihydrostreptosyl-streptidine 6-phosphate; NDP-N-methyl-L-glucosamine; N1-Amidinostreptamine 6-phosphate; dTDP-4-oxo-6-deoxy-D-glucose

Related pathways
  Polyketide sugar unit biosynthesis
